One subsystem of AGORA2 Helicobacter pylori HLJHP256, a genome-scale metabolic model of Helicobacter pylori HLJHP256, version 2.01: 8 reactions and 5 genes.
Reactions are grouped by the subsystem they have in other AGORA2 strains.

1. acetyl-CoA C-acyltransferase (butanoyl-CoA) (r), EC 2.3.1.16
   Acetyl-CoA + Butanoyl-CoA <-> 3-Oxohexanoyl-CoA + Coenzyme A  (cytoplasm)
   Genes: B441_RS0108015 or B441_RS0108015 or WP_017282233.1

2. acetyl-CoA C-acyltransferase (hexanoyl-CoA) (r), EC 2.3.1.16
   Acetyl-CoA + Hexanoyl-CoA (n-C6:0CoA) <-> 3-Oxooctanoyl-CoA + Coenzyme A  (cytoplasm)
   Genes: B441_RS0108015

3. acetyl-CoA C-acyltransferase (octanoyl-CoA) (r), EC 2.3.1.16
   Acetyl-CoA + Octanoyl-CoA (n-C8:0CoA) <-> 3-Oxodecanoyl-CoA + Coenzyme A  (cytoplasm)
   Genes: B441_RS0108015

4. acetyl-CoA C-acyltransferase (decanoyl-CoA) (r), EC 2.3.1.16
   Acetyl-CoA + Decanoyl-CoA (n-C10:0CoA) <-> 3-Oxododecanoyl-CoA + Coenzyme A  (cytoplasm)
   Genes: B441_RS0108015

5. acetyl-CoA C-acyltransferase (dodecanoyl-CoA) (r), EC 2.3.1.16
   Acetyl-CoA + Dodecanoyl-CoA (n-C12:0CoA) <-> 3-Oxotetradecanoyl-CoA + Coenzyme A  (cytoplasm)
   Genes: B441_RS0108015

6. acetyl-CoA C-acyltransferase (tetradecanoyl-CoA) (r), EC 2.3.1.16
   Acetyl-CoA + Tetradecanoyl-CoA (n-C14:0CoA) <-> 3-oxopalmitoyl-CoA(4-) + Coenzyme A  (cytoplasm)
   Genes: B441_RS0108015

7. O-Acylcarnitine acylhydrolase
   Water + O-Acylcarnitine <-> R total + L-Carnitine + proton  (cytoplasm)
   Genes: WP_017281961.1

8. Acetyl Coenzyme A Acp Transacylase, EC 2.3.1.38
   acyl carrier protein + Acetyl-CoA <-> Acetyl-ACP + Coenzyme A  (cytoplasm)
   Genes: B441_RS0100810 and B441_RS0102545

Genes: B441_RS0108015, WP_017282233.1, WP_017281961.1, B441_RS0100810, B441_RS0102545

Subsystem: Fatty acid oxidation